Oxidoreduction of electron transfer metabolites in an organism or community that the file does not name
Subsystem of SRR9220459.asm1 (Gibbons-Lab/2021_microbiome_course_data), a genome-scale metabolic model of an organism or community that the file does not name. It holds 5 reactions and 11 genes.
The model file names no subsystems; reactions are grouped by the subsystem or pathway that their identifiers have in BiGG, VMH, KEGG or MetaCyc, so a group may be only a fragment of its pathway.

1. CO2FO
   Carbon monoxide + Oxidized ferredoxin + H2O → CO2 + Reduced ferredoxin + 2 H+  (cytosol)
   Genes: k141_422_56 or k141_422_57 or k141_422_58 or k141_422_61 or k141_422_63

2. FORMATE-DEHYDROGENASE-NADP+-RXN (FDH6r)
   Formate + NADP+ → CO2 + NADPH  (cytosol)
   Genes: k141_215_20

3. FNRR3
   Oxidized ferredoxin + Hydrogen → Reduced ferredoxin + 2 H+  (cytosol)
   Genes: k141_363_13

4. NADH dehydrogenase (ubiquinone-8 & 3.5 protons) (NADH6), EC 1.6.5.3
   4.5 H+ [cytosol] + NADH [cytosol] + Ubiquinone-8 [cytosol] → 3.5 H+ [extracellular space] + NAD+ [cytosol] + Ubiquinol-8 [cytosol]
   Genes: k141_78_1 and k141_78_2 and k141_78_3

5. Succinyl-coA reductase (NADPH) (SSCOARy), EC 1.2.1.76
   H+ + NADPH + Succinyl-CoA ⇌ CoA + NADP+ + Succinic semialdehyde  (cytosol)
   Genes: k141_454_66

Genes: k141_422_56, k141_422_57, k141_422_58, k141_422_61, k141_422_63, k141_215_20, k141_363_13, k141_78_1, k141_78_2, k141_78_3, k141_454_66